One subsystem of Model Exported from COBRA Toolbox (hongzhonglu/yeast_GEM_multi_omics_analysis), a genome-scale metabolic model of Saccharomyces cerevisiae S288C: 21 reactions and 23 genes.

1. 5'-methylthioadenosine phosphorylase
   5'-S-methyl-5'-thioadenosine + phosphate → adenine + S-methyl-5-thio-alpha-D-ribose 1-phosphate  (cytoplasm)
   Genes: MEU1 [YLR017W]

2. 5-methylthioribose-1-phosphate isomerase
   S-methyl-5-thio-alpha-D-ribose 1-phosphate ⇌ S-methyl-5-thio-D-ribulose 1-phosphate  (cytoplasm)
   Genes: MRI1 [YPR118W]

3. 5-methylthio-5-deoxy-D-ribulose 1-phosphate dehydratase
   S-methyl-5-thio-D-ribulose 1-phosphate → 5-(methylsulfanyl)-2,3-dioxopentyl phosphate + H2O  (cytoplasm)
   Genes: MDE1 [YJR024C]
   Note: MetaNetX ID curated (PR #220)

4. 2,3-diketo-5-methylthio-1-phosphopentane degradation reaction
   5-(methylsulfanyl)-2,3-dioxopentyl phosphate + 3 H2O → 4-methylthio-2-oxobutanoate + formate + 6 H+ + phosphate  (cytoplasm)
   Genes: UTR4 [YEL038W] and ADI1 [YMR009W]

5. 2-keto-4-methylthiobutyrate transamination
   4-methylthio-2-oxobutanoate + L-glutamate → 2-oxoglutarate + L-methionine  (cytoplasm)
   Genes: BAT1 [YHR208W] or BAT2 [YJR148W] or ARO8 [YGL202W] or ARO9 [YHR137W]

6. 2-aminobutanoate:2-oxoglutarate aminotransferase
   2-oxobutanoate + L-glutamate ⇌ 2-oxoglutarate + 2-aminobutanoate  (cytoplasm)
   Note: added after the Biolog update (PR #149); 2-aminobutanoate_N Source

7. methionine adenosyltransferase
   ATP + H2O + L-methionine → diphosphate + phosphate + S-adenosyl-L-methionine  (cytoplasm)
   Genes: SAM2 [YDR502C] or SAM1 [YLR180W]

8. diphthine synthase
   2-(3-amino-3-carboxypropyl)-L-histidine + S-adenosyl-L-methionine → 2-[3-carboxy-3-(methylammonio)propyl]-L-histidine + H+ + S-adenosyl-L-homocysteine  (cytoplasm)
   Genes: DPH5 [YLR172C]

9. adenosylhomocysteinase
   H2O + S-adenosyl-L-homocysteine → adenosine + L-homocysteine  (cytoplasm)
   Genes: SAH1 [YER043C]

10. 5-methyltetrahydropteroyltriglutamate-homocysteine S-methyltransferase
   5-methyltetrahydropteroyltri-L-glutamic acid + L-homocysteine → L-methionine + tetrahydropteroyltri-L-glutamic acid  (cytoplasm)
   Genes: MET6 [YER091C]

11. N-Acyl-Aliphatic-L-Amino Acid Amidohydrolase
   H2O + N(alpha)-acetyl-L-methionine ⇌ acetate + L-methionine  (cytoplasm)
   Note: added after the Biolog update (PR #149); N(alpha)-acetyl-L-methionine_S Source

12. homocysteine S-methyltransferase
   L-homocysteine + S-adenosyl-L-methionine → H+ + L-methionine + S-adenosyl-L-homocysteine  (cytoplasm)
   Genes: MHT1 [YLL062C] or SAM4 [YPL273W]

13. methionine synthase
   5-methyltetrahydrofolate + L-homocysteine → L-methionine + THF  (cytoplasm)
   Genes: MET6 [YER091C]
   Note: model.S(601,584) curated (PR #222)

14. Iron sulfur cluster assembly protein 2, mitochondrial (Iron sulfur cluster scaffold protein 2)
   S-sulfanyl-[L-cysteine desulfurase] + [disordered-form [Fe-S] cluster scaffold protein] → S-sulfanyl-[cysteine desulfurase]-[disordered-form scaffold protein] complex  (cytoplasm)
   Genes: ISU2 [YOR226C] or ISU1 [YPL135W]
   Note: added after new annotation (PR #142)

15. 3-Sulfino-L-alanine 4-carboxy-lyase
   H2O + 3-sulfino-L-alanine → H+ + L-alanine + sulphite  (cytoplasm)

16. Amino-Acid N-Acetyltransferase
   coenzyme A + H+ + N-acetyl-L-cysteine ⇌ acetyl-CoA + L-cysteine  (cytoplasm)

17. homoserine O-trans-acetylase
   acetyl-CoA + L-homoserine → coenzyme A + O-acetyl-L-homoserine  (cytoplasm)
   Genes: MET2 [YNL277W]

18. O-acetylhomoserine (thiol)-lyase
   hydrogen sulfide + O-acetyl-L-homoserine → acetate + L-homocysteine  (cytoplasm)
   Genes: MET17 [YLR303W]
   Note: model.S(601,655) curated (PR #222)

19. O-succinylhomoserine lyase (L-cysteine)
   L-cysteine + O-succinyl-L-homoserine ⇌ H+ + L-cystathionine + succinate  (cytoplasm)
   Genes: HSU1 [YLL058W] or YML082W or CYS3 [YAL012W]

20. cystathionine g-lyase
   H2O + L-cystathionine → 2-oxobutanoate + ammonium + L-cysteine  (cytoplasm)
   Genes: CYS3 [YAL012W]

21. L-cysteate bisulfite-lyase (deaminating)
   H2O + L-cysteate → ammonium + H+ + pyruvate + sulphite  (cytoplasm)

Subsystem: Cysteine and methionine metabolism